One subsystem of AGORA2 Escherichia coli O104 H4 str 11 02033 1, a genome-scale metabolic model of Escherichia coli O104 H4 str 11 02033 1, version 2.01: 9 reactions and 21 genes.

1. 3, 4-Dihydroxyphenylethyleneglycol:NAD+ Oxidoreductase, EC 1.1.1.1
   3,4-Dihydroxymandelaldehyde + proton + Nicotinamide adenine dinucleotide - reduced <-> 3,4-Dihydroxyphenylethyleneglycol + Nicotinamide adenine dinucleotide  (cytosol)
   Genes: WP_001386983.1 or BAE60_RS11020 or BAE60_RS15620 or WP_000061766.1 or WP_000737352.1 or BAE60_RS12880 or BAE60_RS28800 or BAE60_RS06450 or BAE60_RS18205 or BAE60_RS07865
   Rhea 31150; KEGG R04880; MetaNetX MNXR94833

2. Arogenate dehydrogenase (NAD+), EC 1.3.1.43
   L-Arogenate + Nicotinamide adenine dinucleotide <-> Carbon dioxide + Nicotinamide adenine dinucleotide - reduced + L-tyrosine  (cytosol)
   Genes: 1240769.3.642_10_23.peg
   MetaNetX MNXR7251

3. 2-iminoacetate synthase
   S-Adenosyl-L-methionine + Nicotinamide adenine dinucleotide phosphate - reduced + L-tyrosine <-> 5-Deoxyadenosine + proton + Iminoglycine + L-methionine + Nicotinamide adenine dinucleotide phosphate + p-Cresol  (cytosol)
   Genes: 1240769.3.2717.peg

4. Tyrosine Transaminase, EC 2.6.1.1, 2.6.1.5, 2.6.1.57, 2.6.1.9
   2-Oxoglutarate + L-tyrosine <-> 3-(4-hydroxyphenyl)pyruvate + L-glutamate  (cytosol)
   Genes: 1240769.3.2789_16.peg or 1240769.3.3244_21.peg or 1240769.3.4318_21.peg or 1240769.3.5279_20.peg
   KEGG R00734; MetaNetX MNXR105000

5. 4-Hydroxyphenylpyruvate:oxygen oxidoreductase (decarboxylating)
   2 3-(4-hydroxyphenyl)pyruvate + O2 -> 2 4-hydroxyphenylacetate + 2 Carbon dioxide  (cytosol)
   Genes: WP_000815352.1

6. 3-Maleylpyruvate cis-trans-isomerase
   Maleylpyruvate <-> 3-Fumarylpyruvate  (cytosol)
   Genes: WP_000969376.1 or WP_000861334.1

7. prephenate dehydrogenase, EC 1.3.1.12
   Nicotinamide adenine dinucleotide + Prephenate -> 3-(4-hydroxyphenyl)pyruvate + Carbon dioxide + Nicotinamide adenine dinucleotide - reduced  (cytosol)
   Genes: 1240769.3.642_10_23.peg
   MetaNetX MNXR4402

8. PrephenateNADP+ oxidoreductase(decarboxylating), EC 1.3.1.13
   Nicotinamide adenine dinucleotide phosphate + Prephenate -> 3-(4-hydroxyphenyl)pyruvate + Carbon dioxide + Nicotinamide adenine dinucleotide phosphate - reduced  (cytosol)
   Genes: BAE60_RS03145
   MetaNetX MNXR4403

9. Tyramine:Oxygen Oxidoreductase (Deaminating) (Flavin-Containing) (Cytosol), EC 1.4.3.21, 1.4.3.4, 1.4.9.2, 1.4.99.4
   Water + O2 + Tyramine -> (4-hydroxyphenyl)acetaldehyde + Hydrogen peroxide + Ammonium  (cytosol)
   Genes: BAE60_RS07425
   KEGG R02382; MetaNetX MNXR104996

Genes: 1240769.3.2717.peg, WP_001386983.1, BAE60_RS11020, BAE60_RS15620, WP_000061766.1, WP_000737352.1, BAE60_RS12880, BAE60_RS28800, BAE60_RS06450, BAE60_RS18205, BAE60_RS07865, WP_000815352.1, 1240769.3.642_10_23.peg, WP_000969376.1, WP_000861334.1, BAE60_RS03145, BAE60_RS07425, 1240769.3.2789_16.peg, 1240769.3.3244_21.peg, 1240769.3.4318_21.peg, 1240769.3.5279_20.peg

Subsystem: Tyrosine metabolism